28037.212 (emmamglass/ProbioticsAndWomensHealth): Polycyclic aromatic hydrocarbon degradation
Organism: Streptococcus mitis
4 reactions and 1 gene.
The model file names no subsystems; reactions are grouped by the subsystem or pathway that their identifiers have in BiGG, VMH, KEGG or MetaCyc, so a group may be only a fragment of its pathway.
Gene identifiers with a prefix, such as rmn:TK49_07925, appear to be sequence matches in KEGG and can belong to other species.

1. anthracene,NADH:oxygen oxidoreductase (1,2-hydroxylating), EC 1.14.12.12
   Anthracene + NADH + O2 + H+ -> cis-1,2-Anthracenediol + NAD  (cytosol)
   Genes: rmn:TK49_07925

2. R09159, EC 1.14.12.12
   Benzpyrene + NADH + O2 + H+ -> Benzo[a]pyrene-cis-9,10-dihydrodiol + NAD  (cytosol)
   Genes: rmn:TK49_07925

3. rxn11655, EC 1.14.12.12
   Fluorene + NADH + O2 + H+ -> (+)-(1R,2S)-cis-3,4-Dihydroxy-3,4-dihyd + NAD  (cytosol)
   Genes: rmn:TK49_07925

4. Fluorene,Nadh:Oxygen Oxidoreductase, EC 1.14.-.-, 1.14.12.-, 1.14.12.12
   NADH + O2 + H+ + Fluorene -> 9-Fluorenol + H2O + NAD  (cytosol)
   Genes: rmn:TK49_07925